Terpenoid backbone biosynthesis in Burkholderia cepacia ATCC 25416
Subsystem of KBase model GCF_001411495.1, a genome-scale metabolic model of Burkholderia cepacia ATCC 25416. It holds 12 reactions and 10 genes.
The model file names no subsystems; reactions are grouped by the subsystem or pathway that their identifiers have in BiGG, VMH, KEGG or MetaCyc, so a group may be only a fragment of its pathway.

reaction | equation | compartment | EC | gene rule | PMID
dimethyallyl diphosphate:NADP+ oxidoreductase | NADPH + H+ + 1-Hydroxy-2-methyl-2-butenyl 4-diphosphate -> H2O + NADP + DMAPP | cytosol | 1.17.1.2 | APZ15_RS24210 and APZ15_RS00410 | -
Dimethylallyl-diphosphate:isopentenyl-diphosphate | Isopentenyldiphosphate + DMAPP -> PPi + H+ + Geranyldiphosphate | cytosol | 2.5.1.1 | APZ15_RS06470 and APZ15_RS19875 | -
Geranyl-diphosphate:isopentenyl-diphosphate geranyltrans-transferase | Isopentenyldiphosphate + Geranyldiphosphate -> PPi + H+ + Farnesyldiphosphate | cytosol | 2.5.1.10 | APZ15_RS06470 and APZ15_RS19875 | -
trans,trans-Farnesyl-diphosphate:isopentenyl-diphosphate farnesyltranstransferase | Isopentenyldiphosphate + Farnesyldiphosphate -> PPi + H+ + Geranylgeranyl diphosphate | cytosol | 2.5.1.29 | APZ15_RS06470 | -
Undecaprenyl diphosphate synthase | 8 Isopentenyldiphosphate + Farnesyldiphosphate <-> 8 PPi + 8 H+ + Bactoprenyl diphosphate | cytosol | 2.5.1.31 | APZ15_RS15045 and APZ15_RS28620 | -
1-Deoxy-D-xylulose-5-phosphate isomeroreductase | NADP + 2-C-methyl-D-erythritol4-phosphate <-> NADPH + H+ + 1-deoxy-D-xylulose5-phosphate | cytosol | 1.1.1.267 | APZ15_RS15035 | -
1-hydroxy-2-methyl-2-(E)-butenyl 4-diphosphate reductase (dmpp) | NADH + H+ + 1-Hydroxy-2-methyl-2-butenyl 4-diphosphate -> H2O + NAD + DMAPP | cytosol | 1.17.1.2 | APZ15_RS24210 and APZ15_RS00410 | -
isopentenyl-diphosphate:NAD+ oxidoreductase | NADH + H+ + 1-Hydroxy-2-methyl-2-butenyl 4-diphosphate -> H2O + NAD + Isopentenyldiphosphate | cytosol | 1.17.1.2 | APZ15_RS24210 and APZ15_RS00410 | -
CTP: 2-C-Methyl-D-erythritol 4-phosphate cytidylyltransferase | CTP + 2-C-methyl-D-erythritol4-phosphate <-> PPi + 4--cytidine5-diphospho-2-C-methyl-D-erythritol | cytosol | 2.7.7.60 | APZ15_RS14680 | -
ATP:4-(Cytidine 5'-diphospho)-2-C-methyl-D-erythritol 2-phosphotransferase | ATP + 4--cytidine5-diphospho-2-C-methyl-D-erythritol <-> ADP + H+ + 2-phospho-4--cytidine5-diphospho-2-C-methyl-D-erythritol | cytosol | 2.7.1.148 | APZ15_RS01870 | -
2-Phospho-4-(cytidine 5'-diphospho)-2-C-methyl-D-erythritol CMP-lyase (cyclizing) | 2-phospho-4--cytidine5-diphospho-2-C-methyl-D-erythritol <-> CMP + 2-C-methyl-D-erythritol2-4-cyclodiphosphate | cytosol | 4.6.1.12 | APZ15_RS14675 | -
isopentenyl-diphosphate:NAD(P)+ oxidoreductase | NADPH + H+ + 1-Hydroxy-2-methyl-2-butenyl 4-diphosphate -> H2O + NADP + Isopentenyldiphosphate | cytosol | 1.17.1.2 | APZ15_RS24210 and APZ15_RS00410 | -

Genes: APZ15_RS24210, APZ15_RS00410, APZ15_RS06470, APZ15_RS15035, APZ15_RS14675, APZ15_RS01870, APZ15_RS14680, APZ15_RS19875, APZ15_RS15045, APZ15_RS28620